Pyruvate metabolism II: acetyl-CoA, acetogenesis from pyruvate in Bacillus anthracis str. Ames
Subsystem of Bacillus_anthracis_str._Ames_SEED_model (yw595/SEED), a genome-scale metabolic model of Bacillus anthracis str. Ames. It holds 4 reactions and 7 genes.

1. acetyl-CoA:enzyme N6-(dihydrolipoyl)lysine S-acetyltransferase, EC 2.3.1.12
   Acetyl-CoA + Dihydrolipoamide ⇌ CoA + S-Acetyldihydrolipoamide  (cytosol)
   Genes: (peg.2551) or (peg.3847)

2. 2-(alpha-Hydroxyethyl)thiamine diphosphate:lipoamide, EC 1.2.4.1
   Lipoamide + 2-Hydroxyethyl-ThPP ⇌ TPP + S-Acetyldihydrolipoamide  (cytosol)
   Genes: peg.3848 and peg.3849

3. rxn00544, EC 4.1.1.1
   TPP + Acetaldehyde ⇌ 2-Hydroxyethyl-ThPP  (cytosol)
   Genes: peg.2289

4. Acetaldehyde:NAD+ oxidoreductase, EC 1.2.1.5
   H2O + NAD + Acetaldehyde → NADH + Acetate + 2 H+  (cytosol)
   Genes: (peg.1192) or (peg.3307)

Genes: peg.3848, peg.3849, peg.2551, peg.3847, peg.1192, peg.3307, peg.2289